1236518.6 (emmamglass/ProbioticsAndWomensHealth): genome-scale metabolic model of Prevotella scopos JCM 17725
File 1236518.6.sbml in the GitHub repository emmamglass/ProbioticsAndWomensHealth.

The model has 910 reactions, 973 metabolites and 627 genes. Metabolites by compartment: cytosol 924, extracellular 49.
The model file names no subsystems; reactions are grouped by the subsystem or pathway that their identifiers have in BiGG, VMH, KEGG or MetaCyc, so a group may be only a fragment of its pathway.

Subsystems (reactions, genes):
- Reactions with no subsystem: 94, 87
- Purine metabolism: 67, 67
- Pyrimidine metabolism: 57, 52
- Exchange and demand reactions: 50, 0
- Fatty acid biosynthesis: 42, 13
- Transport: 42, 0
- Cysteine and methionine metabolism: 22, 29
- Glycine, serine and threonine metabolism: 19, 22
- Glycolysis / Gluconeogenesis: 19, 24
- Glycerophospholipid metabolism: 18, 17
- Galactose metabolism: 18, 17
- One carbon pool by folate: 17, 11
- Nicotinate and nicotinamide metabolism: 15, 19
- Folate biosynthesis: 14, 14
- Ubiquinone and other terpenoid-quinone biosynthesis: 14, 13
- Phenylalanine, tyrosine and tryptophan biosynthesis: 14, 13
- Pentose phosphate pathway: 13, 14
- Amino sugar and nucleotide sugar metabolism: 13, 21
- Lysine biosynthesis: 13, 15
- Lipopolysaccharide biosynthesis: 13, 15
- Terpenoid backbone biosynthesis: 12, 9
- Porphyrin and chlorophyll metabolism: 12, 16
- Alanine, aspartate and glutamate metabolism: 12, 18
- Arginine and proline metabolism: 12, 13
- Riboflavin metabolism: 10, 10
- Starch and sucrose metabolism: 10, 15
- Pantothenate and CoA biosynthesis: 10, 8
- Fructose and mannose metabolism: 10, 17
- Valine, leucine and isoleucine degradation: 9, 5
- Drug metabolism - other enzymes: 9, 9
- Histidine metabolism: 9, 7
- Peptidoglycan biosynthesis: 8, 10
- Pyruvate metabolism: 8, 10
- Thiamine metabolism: 8, 13
- Chlorocyclohexane and chlorobenzene degradation: 7, 4
- Phenylalanine metabolism: 7, 9
- Glutathione metabolism: 6, 11
- Glycerolipid metabolism: 6, 10
- Selenocompound metabolism: 6, 17
- Streptomycin biosynthesis: 6, 10
- Vitamin B6 metabolism: 6, 4
- Glyoxylate and dicarboxylate metabolism: 5, 11
- Methane metabolism: 5, 5
- Citrate cycle (TCA cycle): 5, 11
- Inositol phosphate metabolism: 4, 7
- Toluene degradation: 4, 3
- Sphingolipid metabolism: 4, 15
- Nitrogen metabolism: 4, 11
- Fatty Acid Degradation: 4, 2
- Cyanoamino acid metabolism: 4, 2
- Monoterpenoid biosynthesis: 4, 1
- Propanoate metabolism: 3, 3
- Taurine and hypotaurine metabolism: 3, 3
- Nitrotoluene degradation: 3, 2
- Ether lipid metabolism: 3, 2
- Styrene degradation: 3, 3
- beta-Alanine metabolism: 3, 3
- fatty acid beta-oxidation II (peroxisome): 3, 2
- D-Glutamine and D-glutamate metabolism: 3, 3
- Pentose and glucuronate interconversions: 3, 3
- Sulfur metabolism: 3, 2
- Biotin metabolism: 3, 2
- Tyrosine metabolism: 3, 1
- Butanoate metabolism: 3, 3
- D-Alanine metabolism: 2, 3
- Fluorobenzoate degradation: 2, 2
- Xylene degradation: 2, 1
- Benzoate degradation: 2, 1
- Carbon fixation in photosynthetic organisms: 2, 2
- Arachidonic acid metabolism: 2, 5
- N-Glycan biosynthesis: 2, 4
- Phenylpropanoid biosynthesis: 2, 2
- Tryptophan metabolism: 2, 2
- Aminobenzoate degradation: 2, 1
- Butirosin and neomycin biosynthesis: 2, 2
- Valine, leucine and isoleucine biosynthesis: 2, 1
- capsaicin biosynthesis: 2, 0
- archaetidylserine and archaetidylethanolamine biosynthesis: 2, 0
- Glycosphingolipid biosynthesis - ganglio series: 1, 7
- Steroid biosynthesis: 1, 1
- molybdenum cofactor biosynthesis: 1, 2
- Biosynthesis of vancomycin group antibiotics: 1, 1
- Biosynthesis of unsaturated fatty acids: 1, 3
- Rapoport-Luebering glycolytic shunt: 1, 2
- lactose degradation II: 1, 6
- superpathway of seleno-compound metabolism: 1, 2
- Chloroalkane and chloroalkene degradation: 1, 1
- pyruvate fermentation to acetate and lactate I: 1, 1
- superpathway of cytosolic glycolysis (plants), pyruvate dehydrogenase and TCA cycle: 1, 1
- enterobacterial common antigen biosynthesis: 1, 3
- Kdo transfer to lipid IVA III (Chlamydia): 1, 1
- C5-Branched dibasic acid metabolism: 1, 2
- Biosynthesis of ansamycins: 1, 1
- Phosphonate and phosphinate metabolism: 1, 1
- dTDP-3-acetamido-alpha-D-fucose biosynthesis: 1, 1
- superpathway of (Kdo)2-lipid A biosynthesis: 1, 1
- Ascorbate and aldarate metabolism: 1, 1
- Caprolactam degradation: 1, 1
- nylon-6 oligomer degradation: 1, 1
- Lipoic acid metabolism: 1, 1
- cyanate degradation: 1, 1
- Limonene and pinene degradation: 1, 1
- Bisphenol degradation: 1, 0
- L-lysine degradation XI (mammalian): 1, 0
- nitrate reduction I (denitrification): 1, 0
- poly(ribitol phosphate) wall teichoic acid biosynthesis I (B. subtilis): 1, 0
- iron reduction and absorption: 1, 0
- nitrite-dependent anaerobic methane oxidation: 1, 0
- nitrogen fixation II (flavodoxin): 1, 0
- L-lysine biosynthesis I: 1, 0
- toluene degradation IV (aerobic) (via catechol): 1, 0
- Tropane, piperidine and pyridine alkaloid biosynthesis: 1, 0
- L-methionine biosynthesis IV (archaea): 1, 0
- oleoresin monoterpene volatiles biosynthesis: 1, 0
- methylerythritol phosphate pathway I: 1, 0
- orthanilate degradation: 1, 0
- 4-aminophenol degradation: 1, 0
- 2-amino-3-carboxymuconate semialdehyde degradation to glutaryl-CoA: 1, 0
- rubber biosynthesis: 1, 0
- nitrogen fixation I (ferredoxin): 1, 0
- C4 photosynthetic carbon assimilation cycle, NAD-ME type: 1, 0

Biomass reaction Biomass Reaction: 0.4 Protein biosynthesis + 0.15 RNA transcription + 0.05 DNA replication + 0.05 Lipid + 0.2 Cell Wall polymer + 0.2 Cofactor Pool + 20 H2O + 20 ATP => Biomass + 20 ADP + 20 Phosphate